Alanine and aspartate metabolism in Prevotella amnii DSM 23384 JCM 14753
Subsystem of AGORA2 Prevotella amnii DSM 23384 JCM 14753, a genome-scale metabolic model of Prevotella amnii DSM 23384 JCM 14753, version 2.01. It holds 4 reactions and 4 genes.
Reactions are grouped by the subsystem they have in other AGORA2 strains.

reaction | equation | compartment | EC | gene rule | PMID
Alanine Racemase | L-alanine ⇌ D-alanine | cytoplasm | 5.1.1.1 | F596_RS0109165 | -
D-alanine--D-alanine ligase (EC 6.3.2.4) | 2 D-alanine + ATP → ADP + D-Alanyl-D-alanine + H+ + phosphate | cytoplasm | 6.3.2.4 | - | -
L-aspartase | L-aspartate → Fumarate + Ammonium | cytoplasm | 4.3.1.1 | F596_RS0100745 | -
Aspartate Transaminase | 2-Oxoglutarate + L-aspartate ⇌ L-glutamate + Oxaloacetate | cytoplasm | 2.6.1.1 | F596_RS0108150 or F596_RS0101455 | -

Genes: F596_RS0109165, F596_RS0100745, F596_RS0108150, F596_RS0101455